Glyoxylate and dicarboxylate metabolism in an organism or community that the file does not name
Subsystem of BC07LN_62 (blhansen/GEM_method_review), a genome-scale metabolic model of an organism or community that the file does not name. It holds 3 reactions and 10 genes.
The model file names no subsystems; reactions are grouped by the subsystem or pathway that their identifiers have in BiGG, VMH, KEGG or MetaCyc, so a group may be only a fragment of its pathway.

- D-ribulose 1-phosphate <=> glycerone phosphate(2-) + glycolaldehyde in the cytoplasm. D-Fructose 1-phosphate D-glyceraldehyde-3-phosphate-lyase (EC 4.1.2.19), encoded by HGNC:414 or HGNC:417 or HGNC:418.
- glyoxylate + H2O + NAD(1-) => 2 H+ + NADH(2-) + oxalate(2-) in the cytoplasm. glyoxylate oxidase, encoded by HGNC:19708 or HGNC:21481 or HGNC:28335 or HGNC:30866 or (HGNC:6535 and HGNC:6541) or HGNC:6535 or HGNC:6541 or HGNC:6544.
- H+ + 3-hydroxypyruvate + NADH(2-) => glycerate + NAD(1-) in the cytoplasm. hydroxypyruvate reductase (NADH), encoded by HGNC:19708 or HGNC:21481 or HGNC:28335 or (HGNC:6535 and HGNC:6541) or HGNC:6535 or HGNC:6541 or HGNC:6544.

Genes: HGNC:414, HGNC:417, HGNC:418, HGNC:19708, HGNC:21481, HGNC:28335, HGNC:30866, HGNC:6535, HGNC:6541, HGNC:6544